One subsystem of Path2Models BMID000000140251, a genome-scale metabolic model of Desulfovibrio vulgaris subsp. vulgaris (strain DP4): 38 reactions and 75 genes.
The model assigns no subsystems; reactions are grouped by the KEGG pathway of their KEGG reaction, so a group may be only a fragment of its pathway. Arrows are two-way because the pipeline did not curate directions.

1. acetyl-CoA:phosphate acetyltransferase, EC 2.3.1.8
   CoA + acetyl phosphate(2-) <=> acetyl-CoA(4-) + phosphate  (intracellular)
   Genes: Dvul_0344 or MetaCyc_GHS0_354_MONOMER
   KEGG R00230

2. acetyl-CoA:3-methyl-2-oxobutanoate C-acetyltransferase (thioester-hydrolysing, carboxymethyl-forming), EC 2.3.3.13, 4.1.3.12
   H2O + acetyl-CoA(4-) + 3-methyl-2-oxobutanoate <=> H(+) + CoA + (2S)-2-isopropylmalate(2-)  (intracellular)
   Genes: Dvul_0391 or Dvul_1250 or MetaCyc_GHS0_401_MONOMER
   KEGG R01213

3. Acetyl-CoA:formate C-acetyltransferase, EC 1.97.1.4, 2.3.1.54
   CoA + pyruvate <=> acetyl-CoA(4-) + formate  (intracellular)
   Genes: Dvul_0491 or Dvul_0979 or Dvul_1653 or MetaCyc_GHS0_509_MONOMER or MetaCyc_GHS0_1012_MONOMER
   KEGG R00212

4. acetyl-CoA:glyoxylate C-acetyltransferase (thioester-hydrolysing, carboxymethyl-forming), EC 2.3.3.9, 4.1.3.2
   H2O + acetyl-CoA(4-) + glyoxylate <=> H(+) + CoA + (S)-malate  (intracellular)
   Genes: Dvul_2263 or MetaCyc_GHS0_2326_MONOMER
   KEGG R00472

5. (S)-malate hydro-lyase (fumarate-forming), EC 4.2.1.2
   H2O + fumarate(2-) <=> (S)-malate  (intracellular)
   Genes: Dvul_0124 or Dvul_0125 or Dvul_2881 or MetaCyc_GHS0_126_MONOMER or MetaCyc_GHS0_2965_MONOMER
   KEGG R01082

6. (S)-Malate:NADP+ oxidoreductase(oxaloacetate-decarboxylating), EC 1.1.1.38, 1.1.1.39, 1.1.1.40, 4.1.1.3
   CO(2) + pyruvate + NADPH <=> NADP(+) + (S)-malate  (intracellular)
   Genes: Dvul_2520 or MetaCyc_GHS0_2587_MONOMER
   KEGG R00216

7. (S)-malate:NAD+ oxidoreductase (decarboxylating), EC 1.1.1.38, 1.1.1.39, 1.1.1.40, 4.1.1.3
   NAD(+) + (S)-malate <=> NADH(2-) + CO(2) + pyruvate  (intracellular)
   Genes: Dvul_2520 or MetaCyc_GHS0_2587_MONOMER
   KEGG R00214

8. pyruvate:thiamin diphosphate acetaldehydetransferase (decarboxylating), EC 1.2.4.1, 2.2.1.6, 4.1.1.1
   H(+) + H(+) + pyruvate + Thiamine diphosphate <=> CO(2) + 2-Hydroxyethyl-ThPP  (intracellular)
   Genes: Dvul_0101 or Dvul_1691 or Dvul_1692 or Dvul_2332 or Dvul_2623 or Dvul_2624 or Dvul_1653
   KEGG R00014

9. R03270, EC 1.2.4.1
   H(+) + [Dihydrolipoyllysine-residue acetyltransferase] S-acetyldihydrolipoyllysine + Thiamine diphosphate <=> 2-Hydroxyethyl-ThPP + Enzyme N6-(lipoyl)lysine  (intracellular)
   Genes: Dvul_1653
   KEGG R03270

10. enzyme N6-(dihydrolipoyl)lysine:NAD+ oxidoreductase, EC 1.8.1.4
   H(+) + NADH(2-) + Enzyme N6-(lipoyl)lysine <=> dihydrolipoylprotein + NAD(+)  (intracellular)
   Genes: Dvul_1653 or Dvul_0044 or Dvul_0045 or Dvul_0046 or Dvul_0047 or Dvul_1221 or Dvul_1222 or Dvul_1223 or Dvul_1224 or Dvul_1563 or Dvul_1564
   KEGG R07618

11. acetyl-CoA:enzyme N6-(dihydrolipoyl)lysine S-acetyltransferase, EC 2.3.1.12
   dihydrolipoylprotein + acetyl-CoA(4-) <=> CoA + [Dihydrolipoyllysine-residue acetyltransferase] S-acetyldihydrolipoyllysine  (intracellular)
   Genes: Dvul_1653
   KEGG R02569

12. (S)-Lactate:NAD+ oxidoreductase, EC 1.1.1.27
   H(+) + NADH(2-) + pyruvate <=> (S)-lactate + NAD(+)  (intracellular)
   Genes: Dvul_2352
   KEGG R00703

13. (S)-Lactate:ferricytochrome-c 2-oxidoreductase, EC 1.1.2.3
   2 H(+) + pyruvate + 2 ferrocytochrome c <=> (S)-lactate + 2 ferricytochrome c  (intracellular)
   Genes: Dvul_2352
   KEGG R00196

14. (R)-Lactate:ferricytochrome-c 2-oxidoreductase, EC 1.1.2.4
   2 H(+) + pyruvate + 2 ferrocytochrome c <=> 2 ferricytochrome c + (R)-lactate  (intracellular)
   Genes: Dvul_2154 or Dvul_2544 or Dvul_2725
   KEGG R00197

15. (R)-Lactaldehyde:NAD+ 2-oxidoreductase, EC 1.2.1.21, 1.2.1.23
   H2O + NAD(+) + (R)-lactaldehyde <=> 2 H(+) + NADH(2-) + (R)-lactate  (intracellular)
   KEGG R01735

16. (R)-S-Lactoylglutathione hydrolase, EC 3.1.2.6
   H(+) + (R)-lactate + glutathione <=> (R)-S-lactoylglutathionate(1-) + H2O  (intracellular)
   KEGG R01736

17. (R)-S-Lactoylglutathione methylglyoxal-lyase (isomerizing), EC 4.4.1.5
   methylglyoxal + glutathione <=> (R)-S-lactoylglutathionate(1-)  (intracellular)
   Genes: MetaCyc_GHS0_2660_MONOMER
   KEGG R02530

18. (R)-Lactate:NAD+ oxidoreductase, EC 1.1.1.28
   H(+) + NADH(2-) + pyruvate <=> (R)-lactate + NAD(+)  (intracellular)
   Genes: MetaCyc_GHS0_1717_MONOMER
   KEGG R00704

19. Acetaldehyde:NAD+ oxidoreductase, EC 1.17.1.4, 1.2.1.18, 1.2.1.19, 1.2.1.21, 1.2.1.22, 1.2.1.24, 1.2.1.28, 1.2.1.3, 1.2.1.31, 1.2.1.32, 1.2.1.36, 1.2.1.39, 1.2.1.41, 1.2.1.46, 1.2.1.47, 1.2.1.48, 1.2.1.5, 1.2.1.69, 1.2.1.8, 1.5.1.12
   H2O + acetaldehyde + NAD(+) <=> 2 H(+) + NADH(2-) + acetate  (intracellular)
   Genes: MetaCyc_GHS0_101_MONOMER
   KEGG R00710

20. ATP:acetate phosphotransferase, EC 2.7.2.1, 2.7.2.15
   acetyl phosphate(2-) + ADP <=> acetate + ATP  (intracellular)
   Genes: Dvul_0343 or MetaCyc_GHS0_353_MONOMER
   KEGG R00315

21. ATP:acetate adenylyltransferase, EC 6.2.1.1
   H(+) + acetate + ATP <=> diphosphate(3-) + acetyl AMP  (intracellular)
   Genes: Dvul_0401 or Dvul_0993 or Dvul_2222
   KEGG R00316

22. acetyl adenylate:CoA acetyltransferase, EC 6.2.1.1
   H(+) + AMP + acetyl-CoA(4-) <=> CoA + acetyl AMP  (intracellular)
   Genes: Dvul_0401 or Dvul_0993 or Dvul_2222
   KEGG R00236

23. diphosphate:acetate phosphotransferase, EC 2.7.2.12
   acetyl phosphate(2-) + phosphate <=> diphosphate(3-) + acetate  (intracellular)
   Genes: Dvul_0343
   KEGG R00320

24. Acetyl phosphate phosphohydrolase, EC 3.6.1.7
   H2O + acetyl phosphate(2-) <=> H(+) + acetate + phosphate  (intracellular)
   Genes: Dvul_1865
   KEGG R00317

25. Acetate:CoA ligase (ADP-forming), EC 6.2.1.13
   CoA + acetate + ATP <=> acetyl-CoA(4-) + ADP + phosphate  (intracellular)
   Genes: Dvul_0401 or Dvul_0993 or Dvul_2222 or MetaCyc_GHS0_2627_MONOMER
   KEGG R00229

26. Acetyl-CoA:carbon-dioxide ligase (ADP-forming), EC 6.4.1.2
   H(+) + malonyl-CoA(5-) + ADP + phosphate <=> acetyl-CoA(4-) + ATP + bicarbonate  (intracellular)
   Genes: Dvul_1016
   KEGG R00742

27. Pyruvate:carbon-dioxide ligase (ADP-forming), EC 6.4.1.1
   pyruvate + ATP + bicarbonate <=> H(+) + oxaloacetate + ADP + phosphate  (intracellular)
   Genes: Dvul_1328 or MetaCyc_GHS0_1049_MONOMER or MetaCyc_GHS0_1372_MONOMER
   KEGG R00344

28. (S)-Lactate:oxaloacetate oxidoreductase, EC 1.1.99.7
   pyruvate + (S)-malate <=> (S)-lactate + oxaloacetate  (intracellular)
   Genes: Dvul_2352
   KEGG R01447

29. oxaloacetate carboxy-lyase (pyruvate-forming), EC 1.1.1.38, 1.1.1.40, 4.1.1.-, 4.1.1.3
   H(+) + oxaloacetate <=> CO(2) + pyruvate  (intracellular)
   Genes: Dvul_1328
   KEGG R00217, R00219

30. pyruvate:ferredoxin 2-oxidoreductase (CoA-acetylating), EC 1.2.7.-, 1.2.7.1
   H(+) + CO(2) + reduced ferredoxin + acetyl-CoA(4-) <=> CoA + oxidized ferredoxin + pyruvate  (intracellular)
   Genes: Dvul_0491 or Dvul_0979 or Dvul_1653 or Dvul_0348 or MetaCyc_GHS0_47_MONOMER or MetaCyc_GHS0_1264_MONOMER or MetaCyc_GHS0_2626_MONOMER
   KEGG R01196

31. ATP:pyruvate 2-O-phosphotransferase, EC 2.7.1.40
   pyruvate + ATP <=> H(+) + ADP + phosphoenolpyruvate  (intracellular)
   Genes: Dvul_0731 or Dvul_0925 or Dvul_0151 or Dvul_0174 or Dvul_0567 or Dvul_1329 or Dvul_2815 or MetaCyc_GHS0_757_MONOMER
   KEGG R00200

32. ATP:pyruvate,water phosphotransferase, EC 2.7.9.2
   H2O + pyruvate + ATP <=> 2 H(+) + AMP + phosphoenolpyruvate + phosphate  (intracellular)
   Genes: Dvul_0151 or Dvul_0174 or Dvul_0567 or Dvul_1329 or Dvul_2815 or Dvul_0731 or MetaCyc_GHS0_154_MONOMER or MetaCyc_GHS0_177_MONOMER or MetaCyc_GHS0_585_MONOMER or MetaCyc_GHS0_2894_MONOMER
   KEGG R00199

33. NTP:pyruvate O2-phosphotransferase, EC 2.7.1.40
   pyruvate + ribonucleoside triphosphate <=> ribonucleoside diphosphate + phosphoenolpyruvate  (intracellular)
   Genes: Dvul_0731 or Dvul_0151 or Dvul_0174 or Dvul_0567 or Dvul_1329 or Dvul_2815
   KEGG R02320

34. ATP:oxaloacetate carboxy-lyase (transphosphorylating;phosphoenolpyruvate-forming), EC 4.1.1.49
   CO(2) + ADP + phosphoenolpyruvate <=> ATP + oxaloacetate  (intracellular)
   KEGG R00341

35. (S)-malate:NAD+ oxidoreductase, EC 1.1.1.299, 1.1.1.37, 1.1.1.38
   H(+) + NADH(2-) + oxaloacetate <=> NAD(+) + (S)-malate  (intracellular)
   Genes: MetaCyc_GHS0_2418_MONOMER
   KEGG R00342

36. acetaldehyde:NAD+ oxidoreductase (CoA-acetylating), EC 1.2.1.10
   H(+) + NADH(2-) + acetyl-CoA(4-) <=> CoA + acetaldehyde + NAD(+)  (intracellular)
   Genes: MetaCyc_GHS0_101_MONOMER
   KEGG R00228

37. ATP:pyruvate,phosphate phosphotransferase, EC 2.7.9.1
   pyruvate + ATP + phosphate <=> H(+) + diphosphate(3-) + AMP + phosphoenolpyruvate  (intracellular)
   Genes: MetaCyc_GHS0_2808_MONOMER
   KEGG R00206

38. Succinate:ubiquinone oxidoreductase, EC 1.3.5.1
   succinate(2-) + Ubiquinone <=> Ubiquinol + fumarate(2-)  (intracellular)
   Genes: Dvul_0126 or Dvul_0127 or Dvul_0128 or Dvul_0582
   KEGG R02164

Subsystem: Pyruvate metabolism